One subsystem of MegaModel for ASV00177;seqs=186095;samples=840 from 1 members (ModelSEED/MicrobiomeNotebooks), a genome-scale metabolic model of an organism or community that the file does not name: 4 reactions and 5 genes.
The model file names no subsystems; reactions are grouped by the subsystem or pathway that their identifiers have in BiGG, VMH, KEGG or MetaCyc, so a group may be only a fragment of its pathway.

1. NAD Synthase (Glutamine-Hydrolysing), EC 6.3.5.1
   ATP + Deamino-NAD+ + L-glutamine + H2O → AMP + L-glutamate + H+ + NAD+ + Diphosphate  (cytosol)
   Genes: ADH68_RS07800

2. Nicotinate D-Ribonucleotide Phosphohydrolase, EC 3.1.3.-, 3.1.3.5
   H2O + Nicotinate D-ribonucleotide → Nicotinate D-ribonucleoside + phosphate  (cytosol)
   Genes: ADH68_RS08755 or ADH68_RS02645

3. nucleotide phosphatase, EC 2.4.2.1
   alpha-D-Ribose 1-phosphate + H+ + Nicotinate ⇌ Nicotinate D-ribonucleoside + phosphate  (cytosol)
   Genes: ADH68_RS08435 or ADH68_RS03145

4. Purine-Nucleoside Phosphorylase, EC 2.4.2.-, 2.4.2.1
   phosphate + N-Ribosylnicotinamide ⇌ H+ + Nicotinamide + alpha-D-Ribose 1-phosphate  (cytosol)
   Genes: ADH68_RS08435 or ADH68_RS03145

Subsystem: NAD Metabolism